One subsystem of GCA_013304445.1 (dienerlab/2026_strain_course), a genome-scale metabolic model of an organism or community that the file does not name: 6 reactions and 6 genes.

1. 5-aminolevulinate hydro-lyase (adding 5-aminolevulinate and cyclizing; porphobilinogen-forming), EC 4.2.1.24
   2 5-Aminolevulinate => 2 H2O + H+ + Porphobilinogen  (cytosol)
   Genes: JAAITA010000013_1_55

2. porphobilinogen:(4-[2-carboxyethyl]-3-[carboxymethyl]pyrrol-2-yl)methyltransferase (hydrolysing), EC 2.5.1.61
   H2O + 4 Porphobilinogen => 4 NH3 + Hydroxymethylbilane  (cytosol)
   Genes: JAAITA010000013_1_57

3. Hydroxymethylbilane hydro-lyase(cyclizing), EC 4.2.1.75
   Hydroxymethylbilane <=> H2O + UroporphyrinogenIII  (cytosol)
   Genes: JAAITA010000013_1_56

4. (S)-4-Amino-5-oxopentanoate 4,5-aminomutase, EC 5.4.3.8
   5-Aminolevulinate <=> L-Glutamate1-semialdehyde  (cytosol)
   Genes: JAAITA010000013_1_54

5. L-glutamate-semialdehyde: NADP+ oxidoreductase(L-glutamyl-tRNA(Glu)-forming), EC 1.2.1.70
   H+ + NADPH + L-Glutamyl-tRNA-Glu => NADP + L-Glutamate1-semialdehyde + tRNA-Glu  (cytosol)
   Genes: JAAITA010000013_1_59

6. L-Glutamate:tRNA(Glu) ligase (AMP-forming), EC 6.1.1.17
   ATP + L-Glutamate + tRNA-Glu => PPi + H+ + AMP + L-Glutamyl-tRNA-Glu  (cytosol)
   Genes: JAAITA010000001_1_303

Subsystem: tetrapyrrole biosynthesis I (from glutamate)